Glyoxylate and dicarboxylate metabolism in an organism or community that the file does not name
Subsystem of SRR9205781.asm1 (Gibbons-Lab/2021_microbiome_course_data), a genome-scale metabolic model of an organism or community that the file does not name. It holds 3 reactions and 5 genes.
The model file names no subsystems; reactions are grouped by the subsystem or pathway that their identifiers have in BiGG, VMH, KEGG or MetaCyc, so a group may be only a fragment of its pathway.

reaction | equation | compartment | EC | gene rule | PMID
DDPGA: 2-dehydro-3-deoxy-phosphogluconate aldolase | 4 Hydroxy 2 oxoglutarate <=> Glyoxylate + Pyruvate | cytosol | 4.1.3.16, 4.1.3.42 | k141_87_28 | -
GLXO1: Glyoxylate oxidase | Glyoxylate + H2O + Nicotinamide adenine dinucleotide => 2 H+ + Nicotinamide adenine dinucleotide - reduced + Oxalate | cytosol | - | k141_73_43 | -
HBCHLR: (3R)-3-Hydroxybutanoyl-CoA hydro-lyase | (R)-3-Hydroxybutyryl-CoA <=> Crotonoyl-CoA + H2O | cytosol | 4.2.1.55 | k141_107_22 or k141_74_38 or k141_95_29 | -

Genes: k141_87_28, k141_73_43, k141_107_22, k141_74_38, k141_95_29